One subsystem of kegg_model (ArnaudBelcour/kegg2bipartitegraph), a genome-scale metabolic model of an organism or community that the file does not name: 5 reactions and 13 genes.

1. ATP:sulfate adenylyltransferase
   ATP + Sulfate → Diphosphate + Adenylyl sulfate  (cytosol)
   Genes: K00955 or K00956 or K00957 or K00958 or K13811

2. ATP:adenylylsulfate 3'-phosphotransferase
   ATP + Adenylyl sulfate → ADP + 3'-Phosphoadenylyl sulfate  (cytosol)
   Genes: K00860 or K00955 or K13811

3. adenosine 3',5'-bisphosphate,sulfite:oxidized-thioredoxin oxidoreductase (3'-phosphoadenosine-5'-phosphosulfate -forming)
   Thioredoxin + 3'-Phosphoadenylyl sulfate → Thioredoxin disulfide + Sulfite + Adenosine 3',5'-bisphosphate  (cytosol)
   Genes: K00390

4. hydrogen-sulfide:NADP+ oxidoreductase
   Hydrogen sulfide + 3 NADP+ + 3 H2O → Sulfite + 3 NADPH + 3 H+  (cytosol)
   Genes: K00380 or K00381 or K00385 or K16950 or K16951

5. hydrogen-sulfide:ferredoxin oxidoreductase
   Hydrogen sulfide + 6 Oxidized ferredoxin + 3 H2O → Sulfite + 6 Reduced ferredoxin + 6 H+  (cytosol)
   Genes: K00392

Subsystem: Assimilatory sulfate reduction, sulfate => H2S